Pentose and glucuronate interconversions in Streptococcus sp. FDAARGOS_521
Subsystem of 2420309.3 (emmamglass/Bacterial_Pathogens_GENRE_Database), a genome-scale metabolic model of Streptococcus sp. FDAARGOS_521. It holds 12 reactions and 12 genes.
The model file names no subsystems; reactions are grouped by the subsystem or pathway that their identifiers have in BiGG, VMH, KEGG or MetaCyc, so a group may be only a fragment of its pathway.
Gene identifiers with a prefix, such as sag:SAG1810, appear to be sequence matches in KEGG and can belong to other species.

1. L-ribulose-5-phosphate 4-epimerase (rxn04082_c), EC 5.1.3.4
   L-ribulose-5-phosphate <-> D-Xylulose5-phosphate  (cytosol)
   Genes: sag:SAG1810

2. D-Galacturonate aldose-ketose-isomerase (rxn15293_c), EC 5.3.1.12
   galacturonate <-> D-Tagaturonate  (cytosol)
   Genes: sag:SAG0701

3. beta-D-glucuronoside glucuronosohydrolase (rxn15210_c), EC 3.2.1.31
   Glucuronide + H2O <-> Alcohol + beta-D-Glucuronic acid  (cytosol)
   Genes: sag:SAG0698

4. D-glucuronate aldose-ketose-isomerase (rxn15213_c), EC 5.3.1.12
   beta-D-Glucuronic acid <-> D-Fructuronate  (cytosol)
   Genes: sag:SAG0701

5. ATP:3-dehydro-L-gulonate 6-phosphotransferase (rxn04930_c), EC 2.7.1.53
   3-Dehydro-L-gulonate + ATP <-> ADP + H+ + 3-keto-L-gulonate-6-phosphate  (cytosol)
   Genes: sag:SAG1803

6. 3-dehydro-L-gulonate-6-phosphate carboxy-lyase (rxn04928_c), EC 4.1.1.85
   3-keto-L-gulonate-6-phosphate + H+ -> CO2 + L-Xylulose 5-phosphate  (cytosol)
   Genes: sag:SAG1812

7. ATP:L-xylulose 5-phosphotransferase (rxn01389_c), EC 2.7.1.53
   L-Lyxulose + ATP <-> L-Xylulose 5-phosphate + ADP + H+  (cytosol)
   Genes: sag:SAG1803

8. Ribulose Phosphate 3 Epimerase (rxn33862_c), EC 5.-.-.-, 5.1.3.1, 5.1.3.22
   L-ribulose-5-phosphate <-> L-Xylulose 5-phosphate  (cytosol)
   Genes: sag:SAG1811

9. D-mannonate hydro-lyase (rxn03885_c), EC 4.2.1.8
   D-Mannonate -> H2O + 2-keto-3-deoxygluconate  (cytosol)
   Genes: sag:SAG0702

10. 2-Dehydro-3-deoxy-D-gluconate:NAD+ 5-oxidoreductase (rxn01124_c), EC 1.1.1.125, 1.1.1.127
   2-keto-3-deoxygluconate + NAD <-> 2,5-Diketo-3-deoxy-D-gluconate + NADH + H+  (cytosol)
   Genes: ssif:AL483_12155 or sde:Sde_1283

11. D-xylose:NADP+ 1-oxidoreductase (rxn15188_c), EC 1.1.1.179
   NADP + beta-D-Xylose <-> D-Xylonolactone + NADPH + H+  (cytosol)
   Genes: ppy:PPE_00921 or pta:HPL003_12505

12. GALU (rxn38117_c), EC 2.7.7.9
   UTP + Glucose-1-phosphate <-> PPi + UDP-glucose  (cytosol)
   Genes: sag:SAG0406